Exchange and demand reactions in an organism or community that the file does not name
Subsystem of E. coli iJR904 (bioasp/meneco-pp), a genome-scale metabolic model of an organism or community that the file does not name. It holds 90 reactions.

Boundary reactions, cytosol, leaves the system: Aminoacetaldehyde; 4-hydroxy-5-methyl-3(2H)-furanone; Oxamate.
Boundary reactions, extraorganism, both ways: (R)-Propane-1,2-diol; 1,4-alpha-D-glucan; 2',3'-Cyclic AMP; 2',3'-Cyclic CMP; 2',3'-Cyclic GMP; 2',3'-Cyclic UMP; 2,3-diaminopropionate; 3,4-Dihydroxyphenylacetaldehyde; 3 CMP C9H12N3O8P; Guanosine 3 phosphate C10H12N5O8P; 3-(3-hydroxy-phenyl)propionate; 3 UMP C9H11N2O9P; 5-Dehydro-D-gluconate; L-alanine-D-glutamate-meso-2,6-diaminoheptanedioate-D-alanine; L-alanine-D-glutamate-meso-2,6-diaminoheptanedioate; N-Acetyl-D-galactosamine 1-phosphate; N-Acetyl-D-glucosamine 1-phosphate; N-Acetylmuramate; 4-Amino-4-deoxy-L-arabinose modified core oligosaccharide lipid A; O-Acetyl-L-serine; Silver; Agmatine; all-D; Aerobactin minus Fe3; ascb-L; Core oligosaccharide lipid A; Coprogen; cpgn-un; Cu+; Hydrogen cyanide; cys-D; DAMP C10H12N5O6P; DCMP C9H12N3O7P; DGMP C10H12N5O7P; Dihydroxyacetone; DIMP C10H12N4O7P; DUMP C9H11N2O8P; (enterobacterial common antigen)x4 core oligosaccharide lipid A; Phosphoethanolamine KDO(2)-lipid (A); D-Fructose 6-phosphate; Ferric 2,3-dihydroxybenzoylserine; Fe(III)hydroxamate; fe3hox-un; Fe-enterobactin; Generic ferrioxamine-Fe-III; feoxam-un; Sn-Glycero-3-phosphocholine; Sn-Glycero-3-phosphoethanolamine; Glycerophosphoglycerol; Sn-Glycero-3-phospho-1-inositol; Glycerophosphoserine; gal-bD; galctn-L; GDP C10H12N5O11P2; glc-D; D-Glucuronate 1-phosphate; Glycerol 2-phosphate; (R)-Glycerate; GMP C10H12N5O8P; Hepta-acylated core oligosaccharide lipid A (E. coli); Hexanoate (n-C6:0); IMP C10H11N4O8P; KDO(2)-lipid IV(A); KDO(2)-lipid (A); Cold adapted KDO(2)-lipid (A); Maltopentaose; Maltotetraose; Myo-Inositol hexakisphosphate; S-Methyl-L-methionine; (O16 antigen)x4 core oligosaccharide lipid A; Phenylacetaldehyde; L-Prolinylglycine; Psicoselysine; pser-L; Alpha-D-Ribose 5-phosphate; tartr-L; Thiocyanate; Tetradecenoate (n-C14:1); Phosphotyrosine; UDP-N-acetyl-D-glucosamine; UDP-N-acetyl-D-galactosamine; UDPglucose; UDPgalactose; UDP-D-glucuronate; UMP C9H11N2O9P; Xanthosine 5'-phosphate; xylu-L.